# De Novo Triacylglycerol Biosynthesis TG(21:0/22:0/i-15:0) (SMP0102269, PW103309)

Organism: Mus musculus
Category: Metabolic

## Reactions and transport
1. NADH + Dihydroxyacetone phosphate + Hydrogen Ion => NAD + Glycerol 3-phosphate; enzyme: Glycerol-3-phosphate dehydrogenase [NAD(+)], cytoplasmic (Gpd1)
2. Heneicosanoyl-CoA + Glycerol 3-phosphate => Coenzyme A + LPA(21:0/0:0); enzyme: Glycerol-3-phosphate acyltransferase 1, mitochondrial (Gpam)
3. Transport: LPA(21:0/0:0) [Mitochondrial Outer Membrane] => LPA(21:0/0:0) [Endoplasmic Reticulum Membrane]
4. LPA(21:0/0:0) + Docosanoyl-CoA => Coenzyme A + PA(21:0/22:0); enzyme: 1-acyl-sn-glycerol-3-phosphate acyltransferase beta (Agpat2)
5. Water + PA(21:0/22:0) => DG(21:0/22:0/0:0) + Phosphate; enzyme: Phosphatidate phosphatase LPIN1 (Lpin1)
6. Isopentadecanoyl-CoA + DG(21:0/22:0/0:0) => Coenzyme A + TG(21:0/22:0/i-15:0); enzyme: Diacylglycerol O-acyltransferase 1 (Dgat1)

## Linked pathways
Glycolysis via Dihydroxyacetone phosphate

## Proteins
Diacylglycerol O-acyltransferase 1 (Dgat1, Q9Z2A7); Glycerol-3-phosphate acyltransferase 1, mitochondrial (Gpam, Q61586); Phosphatidate phosphatase LPIN1 (Lpin1, Q91ZP3); 1-acyl-sn-glycerol-3-phosphate acyltransferase beta (Agpat2, Q8K3K7); Glycerol-3-phosphate dehydrogenase [NAD(+)], cytoplasmic (Gpd1, P13707)

## Metabolites
Coenzyme A; DG(21:0/22:0/0:0); Dihydroxyacetone phosphate; Docosanoyl-CoA; Glycerol 3-phosphate; Heneicosanoyl-CoA; Hydrogen Ion; Isopentadecanoyl-CoA; LPA(21:0/0:0); NAD; NADH; PA(21:0/22:0); Phosphate; TG(21:0/22:0/i-15:0); Water

## Description
A triglyceride (TG, triacylglycerol, TAG, or triacylglyceride) is an ester derived from glycerol and three fatty acids. Triglycerides are the main constituents of body fat in humans and other animals, as well as vegetable fat. They are also present in the blood to enable the bidirectional transference of adipose fat and blood glucose from the liver, and are a major component of human skin oils (Wikipedia). De novo biosynthesis of triglycerides is also known as the phosphatidic acid pathway, and it is mainly associated with the liver and adipose tissue. All membrane-localized enzymes are coloured dark green in the image. First, dihydroxyacetone phosphate (or glycerone phosphate) from glycolysis is used by the cytosolic enzyme glycerol-3-phosphate dehydrogenase [NAD(+)] to synthesize sn-glycerol 3-phosphate. Second, the mitochondrial outer membrane enzyme glycerol-3-phosphate acyltransferase esterifies an acyl-group to the sn-1 position of sn-glycerol 3-phosphate to form 1-acyl-sn-glycerol 3-phosphate (lysophosphatidic acid or LPA). The next three steps are localized to the endoplasmic reticulum membrane. The enzyme 1-acyl-sn-glycerol-3-phosphate acyltransferase converts LPA into phosphatidic acid (1,2-diacyl-sn-glycerol 3-phosphate) by esterifying an acyl-group to the sn-2 position of the glycerol backbone. Next, magnesium-dependent phosphatidate phosphatase catalyzes the conversion of phosphatidic acid into diacylglycerol. Last, the enzyme diacylglycerol O-acyltransferase synthesizes triacylglycerol from diacylglycerol and a fatty acyl-CoA.